AGORA2 Salmonella enterica subsp enterica serovar Paratyphi A str ZJ98 53: Aminosugar metabolism
Organism: Salmonella enterica subsp enterica serovar Paratyphi A str ZJ98 53
17 reactions and 16 genes.

1. N-Acetylglucosamine Kinase (ACGAMK), EC 2.7.1.59
   N-acetyl-D-glucosamine + ATP => N-acetyl-D-glucosamine 6-phosphate(2-) + ADP + H+  (cytosol)

2. N-Acetylglucosamine-6-Phosphate Deacetylase (AGDC), EC 3.5.1.25
   N-acetyl-D-glucosamine 6-phosphate(2-) + H2O => Acetate + D-Glucosamine 6-phosphate  (cytosol)
   Genes: ZJSPA_RS16075

3. Glucosamine-6-Phosphate Deaminase (G6PDA), EC 3.5.99.6
   D-Glucosamine 6-phosphate + H2O => D-Fructose 6-phosphate + Ammonium  (cytosol)
   Genes: ZJSPA_RS16070

4. Glutamine-Fructose-6-Phosphate Transaminase (GF6PTA), EC 2.6.1.16
   D-Fructose 6-phosphate + L-glutamine => D-Glucosamine 6-phosphate + L-glutamate  (cytosol)
   Genes: 1072572.3.3857.peg

5. N-acetylmannosamine 6-phosphate epimerase (AMANAPEr), EC 5.1.3.9
   N-acetyl-D-mannosamine 6-phosphate(2-) <=> N-acetyl-D-glucosamine 6-phosphate(2-)  (cytosol)
   Genes: ZJSPA_RS14535 or ZJSPA_RS21090

6. N-Acetylneuraminate lyase (ACNML), EC 4.1.3.3
   N-acetylneuraminate => N-acetyl-D-mannosamine + Pyruvate  (cytosol)
   Genes: ZJSPA_RS21095

7. N-Acetyl-D-Mannosamine Kinase (AMANK), EC 2.7.1.60
   N-acetyl-D-mannosamine + ATP => N-acetyl-D-mannosamine 6-phosphate(2-) + ADP + H+  (cytosol)
   Genes: ZJSPA_RS21085

8. UDP-N-acetyl-D-glucosamine 2-epimerase (Hydrolysis) (UAG2EMA), EC 3.2.1.183, 5.1.3.14, 5.1.3.7
   H2O + UDP-N-acetyl-alpha-D-glucosamine(2-) <=> N-acetyl-D-mannosamine + H+ + UDP  (cytosol)
   Genes: ZJSPA_RS23525

9. CDPglucose 4,6-hydro-lyase (CDPGHL), EC 4.2.1.45
   CDPglucose => CDP-4-dehydro-6-deoxy-D-glucose + H2O  (cytosol)
   Genes: ZJSPA_RS10350

10. Hexokinase (D-Glucosamine:ATP) (HEX10), EC 2.7.1.1, 2.7.1.8
   ATP + D-Glucosamine => ADP + D-Glucosamine 6-phosphate + H+  (cytosol)

11. UDP-N-Acetylglucosamine Diphosphorylase (UAGDP), EC 2.7.7.23
   N-Acetyl-D-glucosamine 1-phosphate + H+ + UTP => Diphosphate + UDP-N-acetyl-alpha-D-glucosamine(2-)  (cytosol)
   Genes: 1072572.3.3858_5_4.peg

12. UDP-N-acetylglucosamine 2-epimerase (UAG2E), EC 5.1.3.14
   UDP-N-acetyl-alpha-D-glucosamine(2-) <=> UDP-N-acetyl-D-mannosamine  (cytosol)
   Genes: ZJSPA_RS23525

13. UDP-N-acetyl-D-mannosamine oxidoreductase (UACMAMO), EC 1.1.1.336
   H2O + 2 NAD+ + UDP-N-acetyl-D-mannosamine => 3 H+ + 2 NADH + UDP-N-acetyl-D-mannosaminouronate  (cytosol)
   Genes: ZJSPA_RS23530

14. UDP-N-Acetylglucosamine 4-Epimerase (UAG4E), EC 5.1.3.7
   UDP-N-acetyl-alpha-D-glucosamine(2-) <=> UDP-N-acetyl-D-galactosamine(2-)  (cytosol)
   Genes: ZJSPA_RS15695 or (ZJSPA_RS15695 or ZJSPA_RS10360)

15. UDP-N-acetylglucosamine acyltransferase (UAGAAT), EC 2.3.1.129
   (R)-3-Hydroxytetradecanoyl-[acyl-carrier protein] + UDP-N-acetyl-alpha-D-glucosamine(2-) <=> acyl carrier protein + UDP-3-O-(3-hydroxytetradecanoyl)-N-acetylglucosamine  (cytosol)
   Genes: ZJSPA_RS07910

16. UDP-N-acetylglucosamine 1-carboxyvinyltransferase (EC 2.5.1.7) (UAGCVT_r)
   Phosphoenolpyruvate + UDP-N-acetyl-alpha-D-glucosamine(2-) <=> phosphate + UDP-N-acetyl-3-O-(1-carboxyvinyl)-D-glucosamine  (cytosol)
   Genes: ZJSPA_RS20940

17. UDPgalactopyranose mutase (UDPGALM), EC 5.4.99.9
   UDP-D-galactose(2-) => UDP-D-galacto-1,4-furanose  (cytosol)
   Genes: ZJSPA_RS15900